Exchange and demand reactions in Saccharomyces cerevisiae S288C
Subsystem of ecYeastGEM_Std (SysBioChalmers/workshops), a genome-scale metabolic model of Saccharomyces cerevisiae S288C. It holds 475 reactions.

Boundary reactions, extracellular, leaves the system: (1->3)-beta-D-glucan; (R)-carnitine; (R)-lactate; (R)-mevalonate; (R)-pantothenate; (R,R)-2,3-butanediol; (S)-3-methyl-2-oxopentanoate; (S)-lactate; (S)-malate; 1-(sn-glycero-3-phospho)-1D-myo-inositol; 1-acylglycerophosphocholine; 2'-deoxyadenosine; 2'-deoxyguanosine; 2'-deoxyinosine; 2'-deoxyuridine; 2-isopropylmalate; 2-methylbutanal; 2-methylbutanol; 2-methylbutyl acetate; 2-oxoglutarate; 2-phenylethanol; 3-methylbutanal; 4-aminobenzoate; 5-aminolevulinate; 5-formyltetrahydrofolic acid; 7,8-diaminononanoate; 8-amino-7-oxononanoate; 9H-xanthine; acetaldehyde; acetate; adenine; adenosine 3',5'-bismonophosphate; adenosine; allantoate; allantoin; trehalose; alpha-D-glucosamine 6-phosphate; ammonium; biotin; carbon dioxide; choline; citrate; cytidine; cytosine; D-arabinose; D-fructose; D-galactose; D-galacturonate; D-glucitol; D-mannose; D-ribose; D-xylose; decanoate; deoxycytidine; dTTP; episterol; ergosterol; ethanol; ethanolamine; ethyl acetate; fecosterol; FMN; folate; formate; fumarate; gamma-aminobutyrate; glutathione disulfide; glutathione; glycerol; L-glycine; glycolaldehyde; glyoxylate; guanine; guanosine; H+; hexadecanal; hypoxanthine; indol-3-ylacetaldehyde; inosine; iron(2+); isoamyl acetate; isoamylol; isobutanol; isobutyl acetate; isobutyraldehyde; L-alanine; L-arabinitol; L-arabinose; L-arginine; L-asparagine; L-aspartate; L-cysteine; L-glucitol; L-glutamate; L-glutamine; L-histidine; L-homoserine; L-isoleucine; L-leucine; L-lysine; L-methionine; L-phenylalanine; L-proline; L-serine; L-sorbose; L-threonine; L-tryptophan; L-tyrosine; L-valine; lanosterol; laurate; maltose; myo-inositol; N,N'-diformyldityrosine; nicotinate; NMN; octanoate; ornithine; oxaloacetate; palmitate; palmitoleate; pectin; phenethyl acetate; phenylacetaldehyde; phosphate; potassium; putrescine; pyridoxine; pyruvate; riboflavin; S-adenosyl-L-methionine; S-methyl-L-methionine; sn-glycero-3-phosphocholine; sodium; spermidine; spermine; stearate; succinate; sucrose; sulphate; sulphite; taurine; TDP; thiamine; TMP; thymidine; tryptophol; uracil; urea; uridine.
Boundary reactions, extracellular, leaves the system: H2O; xanthosine; xylitol; zymosterol; 14-demethyllanosterol; ergosta-5,7,22,24(28)-tetraen-3beta-ol; butyrate; hexanoate; oleate; myristate; raffinose; melibiose; cysteamine; methanol; Ala-Gly; 3-oxalomalate(3-); 6-O-alpha-D-glucopyranosyl-D-fructofuranose; 5-dehydro-D-gluconate; D-tagatose; turanose; D-glucose 6-phosphate; alpha-maltotriose; D-glucose 1-phosphate; methyl alpha-D-glucopyranoside; D-Glucosamine; glycerone; Ala-Gln; Ala-Leu; Gly-Gln; Ala-His; Gly-Asn; Ala-Glu; Gly-Met; Ala-Asp; Gly-Glu; Ala-Thr; Met-Ala; L-citrulline; 2-aminobutanoate; choline phosphate; glycerol 1-phosphate; 2-phospho-D-glyceric acid; GMP; 3-phospho-serine; O-phosphonatooxy-D-serine(2-); diphosphate; triphosphate; phosphoenolpyruvate; N(omega)-phospho-L-arginine; carbamoyl phosphate; O-phosphoethanolamine; cysteamine S-phosphate; guanosine 2'-monophosphate; glycerol 2-phosphate(2-); 3'-GMP; 2-phosphoglycolate; 6-phospho-D-gluconate; D-mannose 6-phosphate; 2',3'-cyclic GMP; O(4)-phospho-L-tyrosine; O-phospho-L-threonine; 3-phosphonato-D-glycerate(3-); adenosine 2'-phosphate; 3'-AMP; 2',3'-cyclic AMP; D-mannose 1-phosphate; AMP; N(alpha)-acetyl-L-methionine; L-Methionine S-oxide; 3-sulfino-L-alanine; N-acetyl-L-cysteine; L-cysteate; 2-hydroxyethane-1-sulfonate; acetoacetate; N-acetyl-L-glutamate; UMP; CMP; thymidine 5'-monophosphate; thymidine 3'-monophosphate; cytidine 2'-phosphate; uridine 2'-phosphate; 3'-UMP; 2',3'-cyclic CMP; 2',3'-cyclic UMP.
Boundary reactions, extracellular, closed by default: D-glucose; oxygen; (1->3)-beta-D-glucan; (R)-carnitine; (R)-lactate; (R)-mevalonate; (R)-pantothenate; (R,R)-2,3-butanediol; (S)-3-methyl-2-oxopentanoate; (S)-lactate; (S)-malate; 1-(sn-glycero-3-phospho)-1D-myo-inositol; 1-acylglycerophosphocholine; 2'-deoxyadenosine; 2'-deoxyguanosine; 2'-deoxyinosine; 2'-deoxyuridine; 2-isopropylmalate; 2-methylbutanal; 2-methylbutanol; 2-methylbutyl acetate; 2-oxoglutarate; 2-phenylethanol; 3-methylbutanal; 4-aminobenzoate; 5-aminolevulinate; 5-formyltetrahydrofolic acid; 7,8-diaminononanoate; 8-amino-7-oxononanoate; 9H-xanthine; acetaldehyde; acetate; adenine; adenosine 3',5'-bismonophosphate; adenosine; allantoate; allantoin; trehalose; alpha-D-glucosamine 6-phosphate; biotin; carbon dioxide; choline; citrate; cytidine; cytosine; D-arabinose; D-fructose; D-galactose; D-galacturonate; D-glucitol; D-mannose; D-ribose; D-xylose; decanoate; deoxycytidine; dTTP; episterol; ergosterol; ethanol; ethanolamine; ethyl acetate; fecosterol; FMN; folate; formate; fumarate; gamma-aminobutyrate; glutathione disulfide; glutathione; glycerol; L-glycine; glycolaldehyde; glyoxylate; guanine; guanosine; hexadecanal; hypoxanthine; indol-3-ylacetaldehyde; inosine; isoamyl acetate; isoamylol; isobutanol; isobutyl acetate; isobutyraldehyde; L-alanine; L-arabinitol; L-arabinose; L-arginine; L-asparagine; L-aspartate; L-cysteine; L-glucitol; L-glutamate; L-glutamine; L-histidine; L-homoserine; L-isoleucine; L-leucine; L-lysine; L-methionine; L-phenylalanine; L-proline; L-serine; L-sorbose; L-threonine; L-tryptophan; L-tyrosine; L-valine; lanosterol; laurate; maltose; myo-inositol; N,N'-diformyldityrosine; nicotinate; NMN; octanoate; ornithine; oxaloacetate; palmitate; palmitoleate; pectin; phenethyl acetate; phenylacetaldehyde; putrescine; pyridoxine; pyruvate; riboflavin; S-adenosyl-L-methionine; S-methyl-L-methionine; sn-glycero-3-phosphocholine; spermidine; spermine; stearate; succinate; sucrose; sulphite; taurine; TDP; thiamine; TMP; thymidine; tryptophol; uracil; urea; uridine; xanthosine; xylitol; zymosterol; 14-demethyllanosterol; ergosta-5,7,22,24(28)-tetraen-3beta-ol.
Boundary reactions, extracellular, closed by default: butyrate; hexanoate; oleate; myristate; raffinose; melibiose; cysteamine; methanol; Ala-Gly; 3-oxalomalate(3-); 6-O-alpha-D-glucopyranosyl-D-fructofuranose; 5-dehydro-D-gluconate; D-tagatose; turanose; D-glucose 6-phosphate; alpha-maltotriose; D-glucose 1-phosphate; methyl alpha-D-glucopyranoside; D-Glucosamine; glycerone; Ala-Gln; Ala-Leu; Gly-Gln; Ala-His; Gly-Asn; Ala-Glu; Gly-Met; Ala-Asp; Gly-Glu; Ala-Thr; Met-Ala; L-citrulline; 2-aminobutanoate; choline phosphate; glycerol 1-phosphate; 2-phospho-D-glyceric acid; GMP; 3-phospho-serine; O-phosphonatooxy-D-serine(2-); diphosphate; triphosphate; phosphoenolpyruvate; N(omega)-phospho-L-arginine; carbamoyl phosphate; O-phosphoethanolamine; cysteamine S-phosphate; guanosine 2'-monophosphate; glycerol 2-phosphate(2-); 3'-GMP; 2-phosphoglycolate; 6-phospho-D-gluconate; D-mannose 6-phosphate; 2',3'-cyclic GMP; O(4)-phospho-L-tyrosine; O-phospho-L-threonine; 3-phosphonato-D-glycerate(3-); adenosine 2'-phosphate; 3'-AMP; 2',3'-cyclic AMP; D-mannose 1-phosphate; AMP; N(alpha)-acetyl-L-methionine; L-Methionine S-oxide; 3-sulfino-L-alanine; N-acetyl-L-cysteine; L-cysteate; 2-hydroxyethane-1-sulfonate; acetoacetate; N-acetyl-L-glutamate; UMP; CMP; thymidine 5'-monophosphate; thymidine 3'-monophosphate; cytidine 2'-phosphate; uridine 2'-phosphate; 3'-UMP; 2',3'-cyclic CMP; 2',3'-cyclic UMP.
Boundary reactions, cytoplasm, leaves the system: biomass.
Boundary reactions, extracellular, enters the system: ammonium; D-glucose; H+; iron(2+); oxygen; phosphate; potassium; sodium; sulphate; H2O.
Boundary reactions, cytoplasm, closed by default: biomass.
Boundary reactions, cytoplasm, enters the system: prot_pool.